One subsystem of 2014_05_05_model (marichards/methanococcus), a genome-scale metabolic model of Methanococcus maripaludis S2: 31 reactions and 24 genes.
The model file names no subsystems; reactions are grouped by the subsystem or pathway that their identifiers have in BiGG, VMH, KEGG or MetaCyc, so a group may be only a fragment of its pathway.

1. Ribonucleotide reductase: ATP, EC 1.17.4.2
   Reduced thioredoxin + ATP -> Oxidized thioredoxin + H2O + dATP  (cytosol)
   Genes: fig|267377.1.peg.227

2. ATP:nucleoside-diphosphate phosphatransferase, EC 2.7.4.6
   ATP + dADP <-> ADP + dATP  (cytosol)
   Genes: fig|267377.1.peg.283

3. ATP:inosine 5'-phosphotransferase, EC 2.7.1.73
   ATP + Inosine <-> ADP + IMP  (cytosol)
   Genes: fig|267377.1.peg.418

4. IMP 1,2-hydrolase (decyclizing), EC 2.1.2.3, 3.5.4.10
   H2O + IMP <-> FAICAR  (cytosol)
   Genes: fig|267377.1.peg.1373 or fig|267377.1.peg.1310

5. IMP:NAD+ oxidoreductase, EC 1.1.1.205
   H2O + NAD + IMP <-> H + NADH + XMP  (cytosol)
   Genes: fig|267377.1.peg.133

6. Xanthosine-5'-phosphate:L-glutamine amido-ligase (AMP-forming), EC 6.3.5.2
   H2O + ATP + L-Glutamine + XMP -> H + PPi + L-Glutamate + AMP + GMP  (cytosol)
   Genes: fig|267377.1.peg.894 and fig|267377.1.peg.1445

7. ATP:inosine 5'-phosphotransferase, EC 2.7.1.73
   ATP + Guanosine <-> ADP + GMP  (cytosol)
   Genes: fig|267377.1.peg.418

8. IMP:L-aspartate ligase (GDP-forming), EC 6.3.4.4
   L-Aspartate + GTP + IMP -> 2 H + Phosphate + Adenylosuccinate + GDP  (cytosol)
   Genes: fig|267377.1.peg.1432

9. N6-(1,2-Dicarboxyethyl)AMP AMP-lyase, EC 4.3.2.2
   Adenylosuccinate <-> Fumarate + AMP  (cytosol)
   Genes: fig|267377.1.peg.971

10. 1-(5'-Phosphoribosyl)-5-amino-4-(N-succinocarboxamide)-imidazole, EC 4.3.2.2
   SAICAR <-> Fumarate + AICAR  (cytosol)
   Genes: fig|267377.1.peg.971

11. 10-Formyltetrahydrofolate:5'-phosphoribosyl-5-amino-4-, EC 2.1.2.3
   AICAR + 10-Formyltetrahydrofolate -> FAICAR + Tetrahydrofolate  (cytosol)
   Genes: unknown gene

12. 10-Formyltetrahydrofolate:5'-phosphoribosylglycinamide, EC 2.1.2.2
   H + N-Formyl-GAR + Tetrahydrofolate -> GAR + 10-Formyltetrahydrofolate  (cytosol)
   Genes: unknown gene

13. 1-(5-Phosphoribosyl)-5-amino-4-carboxyimidazole:L-aspartate ligase, EC 6.3.2.6
   5'-Phosphoribosyl-4-carboxy-5-aminoimidazole + ATP + L-Aspartate -> 2 H + Phosphate + ADP + SAICAR  (cytosol)
   Genes: fig|267377.1.peg.540

14. 5'-Phosphoribosylformylglycinamide:L-glutamine amido-ligase, EC 6.3.5.3
   H2O + ATP + L-Glutamine + N-Formyl-GAR -> H + Phosphate + ADP + 5'-Phosphoribosylformylglycinamidine + L-Glutamate  (cytosol)
   Genes: fig|267377.1.peg.178 and (fig|267377.1.peg.179 or fig|267377.1.peg.882) and fig|267377.1.peg.179

15. 2-(Formamido)-N1-(5-phosphoribosyl)acetamidine cyclo-ligase, EC 6.3.3.1
   ATP + 5'-Phosphoribosylformylglycinamidine <-> H + Phosphate + ADP + AIR  (cytosol)
   Genes: fig|267377.1.peg.1254

16. ADPribose ribophosphohydrolase, EC 3.6.1.-, 3.6.1.13, 3.6.1.21
   H2O + ADPribose -> ribose-5-phosphate + AMP  (cytosol)
   Genes: fig|267377.1.peg.339

17. 5'-Inosinate phosphoribohydrolase, EC 3.2.2.12
   ribose-5-phosphate + HYXN -> H2O + IMP  (cytosol)
   Genes: unknown gene

18. ATP:nucleoside-diphosphate phosphatransferase, EC 2.7.4.6
   ATP + IDP <-> ADP + ITP  (cytosol)
   Genes: fig|267377.1.peg.283

19. Ribonucleotide reductase: GTP, EC 1.17.4.2
   Reduced thioredoxin + GTP -> Oxidized thioredoxin + H2O + dGTP  (cytosol)
   Genes: fig|267377.1.peg.227

20. ATP:nucleoside-diphosphate phosphatransferase, EC 2.7.4.6
   ATP + dGDP <-> ADP + dGTP  (cytosol)
   Genes: fig|267377.1.peg.283

21. 5-Phosphoribosylamine:pyrophosphate phosphoribosyltransferase, EC 2.4.2.14
   H2O + L-Glutamine + PRPP -> PPi + L-Glutamate + 5-Phosphoribosylamine  (cytosol)
   Genes: fig|267377.1.peg.1146

22. 5-Phospho-D-ribosylamine:glycine ligase (ADP-forming), EC 6.3.4.13
   ATP + Glycine + 5-Phosphoribosylamine -> H + Phosphate + ADP + GAR  (cytosol)
   Genes: fig|267377.1.peg.392

23. 1-(5-Phospho-D-ribosyl)-5-amino-4-imidazolecarboxylate carboxy-lyase, EC 4.1.1.21
   H + 5'-Phosphoribosyl-4-carboxy-5-aminoimidazole -> CO2 + AIR  (cytosol)
   Genes: fig|267377.1.peg.282

24. AMP:pyrophosphate phosphoribosyltransferase, EC 2.4.2.7, 2.4.2.8
   Adenine + PRPP -> PPi + AMP  (cytosol)
   Genes: fig|267377.1.peg.660 or fig|267377.1.peg.145

25. ATP pyrophosphate-lyase (cyclizing), EC 4.6.1.1
   ATP -> PPi + cAMP  (cytosol)
   Genes: fig|267377.1.peg.1064 or fig|267377.1.peg.1120

26. ATP:nucleoside-diphosphate phosphatransferase, EC 2.7.4.6
   ATP + GDP <-> ADP + GTP  (cytosol)
   Genes: fig|267377.1.peg.283

27. ATP phosphohydrolase (protein-secreting), EC 3.6.1.15, 3.6.1.3, 3.6.1.5
   H2O + ATP -> H + Phosphate + ADP  (cytosol)
   Genes: unknown gene

28. rxn04457
   H + 5-Hydroxy-2-oxo-4-ureido-2_5-dihydro-1H-imidazole-5-carboxylate -> CO2 + R-Allantoin  (cytosol)
   Genes: unknown gene

29. rxn04456, EC 4.1.1.-
   H + 5-Hydroxy-2-oxo-4-ureido-2_5-dihydro-1H-imidazole-5-carboxylate -> CO2 + Allantoin  (cytosol)
   Genes: unknown gene

30. ATP:sulfate adenylyltransferase, EC 2.7.7.4
   H + ATP + Sulfate -> PPi + APS  (cytosol)
   Genes: fig|267377.1.peg.941

31. ATP:adenosine 5'-phosphotransferase, EC 2.7.1.20, 2.7.1.74
   ATP + Adenosine -> ADP + AMP  (cytosol)
   Genes: fig|267377.1.peg.418

Subsystem: Purine metabolism